bin_169 (David-Lee86/min-com-choc): purine ribonucleosides degradation
Organism: an organism or community that the file does not name
6 reactions and 5 genes.

1. Adenosine:orthophosphate ribosyltransferase (ADENPHOSPHOR-RXN)
   adenosine + phosphate <=> adenine + α-D-ribose-1-phosphate  (cytosol)
   Genes: (bin_169_contig27_80278_80562_+) or (bin_169_contig53_244493_245206_-)

2. Xanthosine:orthophosphate ribosyltransferase (XANTHOSINEPHOSPHORY-RXN)
   xanthosine + phosphate <=> xanthine + α-D-ribose-1-phosphate  (cytosol)
   Genes: (bin_169_contig27_80278_80562_+) or (bin_169_contig53_244493_245206_-)

3. guanosine:orthophosphate ribosyltransferase (RXN0-5199)
   guanosine + phosphate <=> guanine + α-D-ribose-1-phosphate  (cytosol)
   Genes: (bin_169_contig27_80278_80562_+) or (bin_169_contig53_244493_245206_-)

4. inosine:orthophosphate ribosyltransferase (INOPHOSPHOR-RXN)
   inosine + phosphate <=> hypoxanthine + α-D-ribose-1-phosphate  (cytosol)
   Genes: (bin_169_contig27_80278_80562_+) or (bin_169_contig53_244493_245206_-)

5. D-Ribose 1,5-phosphomutase (PPENTOMUT-RXN)
   α-D-ribose-1-phosphate => D-ribose 5-phosphate  (cytosol)
   Genes: bin_169_contig53_245239_246462_-

6. Adenosine aminohydrolase (ADENODEAMIN-RXN)
   adenosine + H2O + H+ => inosine + ammonium  (cytosol)
   Genes: (bin_169_contig24_1074_1934_+) or (bin_169_contig7_34362_35006_+)

Genes: bin_169_contig27_80278_80562_+, bin_169_contig53_244493_245206_-, bin_169_contig53_245239_246462_-, bin_169_contig24_1074_1934_+, bin_169_contig7_34362_35006_+